A KEGG organism pathway
Organism: Rhizobium sp. K102 (Prokaryotes > Bacteria > Alphaproteobacteria > Rhizobium)
Genes are placed on KEGG's reference pathway by orthology. The organism may not use every step.
Only part of this genome's gene assignments is listed here.

[Reactions]
Malonyl-[acp] methyl ester => 3-Ketoglutaryl-[acp] methyl ester. Malonyl-[acp] methyl ester + Malonyl-[acyl-carrier protein] <=> 3-Ketoglutaryl-[acp] methyl ester + CO2 + Acyl-carrier protein (R10115, EC 2.3.1.179). Catalysed by 3-oxoacyl-[acyl-carrier-protein] synthase II: fabF (MHI61_16170).
Enoylglutaryl-[acp] methyl ester => Glutaryl-[acp] methyl ester. Enoylglutaryl-[acp] methyl ester + NADPH + H+ <=> Glutaryl-[acp] methyl ester + NADP+ (R10118, EC 1.3.1.10). Catalysed by enoyl-[acyl-carrier protein] reductase I: fabI (MHI61_18910), fabI (MHI61_23215).
Glutaryl-[acp] methyl ester => 3-Ketopimeloyl-[acp] methyl ester. Glutaryl-[acp] methyl ester + Malonyl-[acyl-carrier protein] <=> 3-Ketopimeloyl-[acp] methyl ester + CO2 + Acyl-carrier protein (R10119, EC 2.3.1.179). Catalysed by 3-oxoacyl-[acyl-carrier-protein] synthase II: fabF.
Enoylpimeloyl-[acp] methyl ester => Pimeloyl-[acyl-carrier protein] methyl ester. Enoylpimeloyl-[acp] methyl ester + NADPH + H+ <=> Pimeloyl-[acyl-carrier protein] methyl ester + NADP+ (R10122, EC 1.3.1.10). Catalysed by enoyl-[acyl-carrier protein] reductase I: fabI.

The pathway described above: Biotin metabolism - Rhizobium sp. K102
KEGG pathway rhik00780
Class: Metabolism > Metabolism of cofactors and vitamins
